# De Novo Triacylglycerol Biosynthesis TG(15:0/18:2(9Z,12Z)/18:1(11Z)) (SMP0151612)

Organism: Bos taurus
Category: Metabolite Pathway / Metabolic
Propagated by homology from SMP0017311

## Summary
A triglyceride (TG, triacylglycerol, TAG, or triacylglyceride) is an ester derived from glycerol and three fatty acids. Triglycerides are the main constituents of body fat in humans and other animals, as well as vegetable fat. They are also present in the blood to enable the bidirectional transference of adipose fat and blood glucose from the liver, and are a major component of human skin oils. (Wikipedia) De novo biosynthesis of triglycerides is also known as the phosphatidic acid pathway, and it is mainly associated with the liver and adipose tissue. All membrane-localized enzymes are coloured dark green in the image. First, dihydroxyacetone phosphate (or glycerone phosphate) from glycolysis is used by the cytosolic enzyme glycerol-3-phosphate dehydrogenase [NAD(+)] to synthesize sn-glycerol 3-phosphate. Second, the mitochondrial outer membrane enzyme glycerol-3-phosphate acyltransferase esterifies an acyl-group to the sn-1 position of sn-glycerol 3-phosphate to form 1-acyl-sn-glycerol 3-phosphate (lysophosphatidic acid or LPA). The next three steps are localized to the endoplasmic reticulum membrane. The enzyme 1-acyl-sn-glycerol-3-phosphate acyltransferase converts LPA into phosphatidic acid (1,2-diacyl-sn-glycerol 3-phosphate) by esterifying an acyl-group to the sn-2 position of the glycerol backbone. Next, magnesium-dependent phosphatidate phosphatase catalyzes the conversion of phosphatidic acid into diacylglycerol. Last, the enzyme diacylglycerol O-acyltransferase synthesizes triacylglycerol from diacylglycerol and a fatty acyl-CoA.

## Reactions among these elements
1. Dihydroxyacetone phosphate + NADH => Glycerol 3-phosphate + NAD; catalysed by Glycerol-3-phosphate dehydrogenase [NAD(+)], cytoplasmic (GPD1)
2. Pentadecanoyl-CoA + Glycerol 3-phosphate => Coenzyme A + LysoPA(15:0/0:0); catalysed by Glycerol-3-phosphate acyltransferase (GNPAT), glycerol-3-phosphate acyltransferase
3. LysoPA(15:0/0:0) + Linoleoyl-CoA => Coenzyme A + PA(15:0/18:2(9Z,12Z)); catalysed by 1-Acyl-sn-glycerol-3-phosphate acyltransferase (AGPAT1)
4. PA(15:0/18:2(9Z,12Z)) + Water => DG(15:0/18:2(9Z,12Z)/0:0) + Phosphate; catalysed by Phosphatidate phosphatase
5. DG(15:0/18:2(9Z,12Z)/0:0) + cis-Vaccenoyl-CoA => TG(15:0/18:2(9Z,12Z)/18:1(11Z)) + Coenzyme A; catalysed by Diacylglycerol O-acyltransferase

## Proteins
Glycerol-3-phosphate dehydrogenase [NAD(+)], cytoplasmic (GPD1, Q5EA88)

## Metabolites
cis-Vaccenoyl-CoA; Coenzyme A; DG(15:0/18:2(9Z,12Z)/0:0); Dihydroxyacetone phosphate; Glycerol 3-phosphate; Hydrogen Ion; Linoleoyl-CoA; LysoPA(15:0/0:0); NAD; NADH; PA(15:0/18:2(9Z,12Z)); Pentadecanoyl-CoA; Phosphate; TG(15:0/18:2(9Z,12Z)/18:1(11Z)); Water

## References
PMID 16305752, PMID 16276094, PMID 11860120, PMID 19393038, PMID 11827942, PMID 12077321